Purine metabolism - Streptococcus pneumoniae G54 (serotype 19F)
KEGG pathway spx00230
Organism: Streptococcus pneumoniae G54 (serotype 19F) (Prokaryotes > Bacteria > Bacilli > Streptococcus)
The steps and any description are KEGG's general ones. This genome's genes are matched to them by orthology.
Class: Metabolism > Nucleotide metabolism

## De novo purine biosynthesis, PRPP + glutamine => IMP (module M00048, complete in this genome)
1. 5-Phospho-alpha-D-ribose 1-diphosphate + L-Glutamine => 5-Phosphoribosylamine. 5-Phosphoribosylamine + Diphosphate + L-Glutamate <=> L-Glutamine + 5-Phospho-alpha-D-ribose 1-diphosphate + H2O (R01072, EC 2.4.2.14). Catalysed by amidophosphoribosyltransferase: purF (SPG_0052).
2. 5-Phosphoribosylamine => 5'-Phosphoribosylglycinamide. ATP + 5-Phosphoribosylamine + Glycine <=> ADP + Orthophosphate + 5'-Phosphoribosylglycinamide (R04144, EC 6.3.4.13). Catalysed by phosphoribosylamine---glycine ligase: purD (SPG_0057).
3. 5'-Phosphoribosylglycinamide => 5'-Phosphoribosyl-N-formylglycinamide. 10-Formyltetrahydrofolate + 5'-Phosphoribosylglycinamide <=> Tetrahydrofolate + 5'-Phosphoribosyl-N-formylglycinamide (R04325, EC 2.1.2.2). Catalysed by phosphoribosylglycinamide formyltransferase 1: purN (SPG_0054).
4. 5'-Phosphoribosyl-N-formylglycinamide => 2-(Formamido)-N1-(5'-phosphoribosyl)acetamidine. ATP + 5'-Phosphoribosyl-N-formylglycinamide + L-Glutamine + H2O <=> ADP + Orthophosphate + 2-(Formamido)-N1-(5'-phosphoribosyl)acetamidine + L-Glutamate (R04463, EC 6.3.5.3). Catalysed by phosphoribosylformylglycinamidine synthase: purL (SPG_0051).
5. 2-(Formamido)-N1-(5'-phosphoribosyl)acetamidine => Aminoimidazole ribotide. ATP + 2-(Formamido)-N1-(5'-phosphoribosyl)acetamidine <=> ADP + Orthophosphate + Aminoimidazole ribotide (R04208, EC 6.3.3.1). Catalysed by phosphoribosylformylglycinamidine cyclo-ligase: purM (SPG_0053).
6. Aminoimidazole ribotide => 5-Carboxyamino-1-(5-phospho-D-ribosyl)imidazole. ATP + Aminoimidazole ribotide + HCO3- <=> ADP + Orthophosphate + 5-Carboxyamino-1-(5-phospho-D-ribosyl)imidazole (R07404, EC 6.3.4.18). Catalysed by 5-(carboxyamino)imidazole ribonucleotide synthase: purK (SPG_0059).
7. 5-Carboxyamino-1-(5-phospho-D-ribosyl)imidazole <=> 1-(5-Phospho-D-ribosyl)-5-amino-4-imidazolecarboxylate (R07405, EC 5.4.99.18). Catalysed by 5-(carboxyamino)imidazole ribonucleotide mutase: purE (SPG_0058).
8. 1-(5-Phospho-D-ribosyl)-5-amino-4-imidazolecarboxylate <=> 1-(5'-Phosphoribosyl)-5-amino-4-(N-succinocarboxamide)-imidazole. ATP + 1-(5-Phospho-D-ribosyl)-5-amino-4-imidazolecarboxylate + L-Aspartate <=> ADP + Orthophosphate + 1-(5'-Phosphoribosyl)-5-amino-4-(N-succinocarboxamide)-imidazole (R04591, EC 6.3.2.6). Catalysed by phosphoribosylaminoimidazole-succinocarboxamide synthase: purC (SPG_0050).
9. 1-(5'-Phosphoribosyl)-5-amino-4-(N-succinocarboxamide)-imidazole <=> 1-(5'-Phosphoribosyl)-5-amino-4-imidazolecarboxamide. 1-(5'-Phosphoribosyl)-5-amino-4-(N-succinocarboxamide)-imidazole <=> Fumarate + 1-(5'-Phosphoribosyl)-5-amino-4-imidazolecarboxamide (R04559, EC 4.3.2.2). Catalysed by adenylosuccinate lyase: purB (SPG_0061).
10. 1-(5'-Phosphoribosyl)-5-amino-4-imidazolecarboxamide => 1-(5'-Phosphoribosyl)-5-formamido-4-imidazolecarboxamide. 10-Formyltetrahydrofolate + 1-(5'-Phosphoribosyl)-5-amino-4-imidazolecarboxamide <=> Tetrahydrofolate + 1-(5'-Phosphoribosyl)-5-formamido-4-imidazolecarboxamide (R04560, EC 2.1.2.3). Catalysed by phosphoribosylaminoimidazolecarboxamide formyltransferase / IMP cyclohydrolase: purH (SPG_0056).
11. 1-(5'-Phosphoribosyl)-5-formamido-4-imidazolecarboxamide <=> IMP. IMP + H2O <=> 1-(5'-Phosphoribosyl)-5-formamido-4-imidazolecarboxamide (R01127, EC 3.5.4.10). Catalysed by phosphoribosylaminoimidazolecarboxamide formyltransferase / IMP cyclohydrolase: purH.

## Guanine ribonucleotide biosynthesis, IMP => GDP,GTP (module M00050, complete in this genome)
1. IMP => Xanthosine 5'-phosphate. IMP + NAD+ + H2O <=> Xanthosine 5'-phosphate + NADH + H+ (R01130, EC 1.1.1.205). Catalysed by IMP dehydrogenase: SPG_2174.
2. Xanthosine 5'-phosphate => GMP. ATP + Xanthosine 5'-phosphate + Ammonia <=> AMP + Diphosphate + GMP (R01230, EC 6.3.5.2). Catalysed by GMP synthase (glutamine-hydrolysing): guaA (SPG_1373). Alternatively: ATP + Xanthosine 5'-phosphate + L-Glutamine + H2O <=> AMP + Diphosphate + GMP + L-Glutamate (R01231, EC 6.3.5.2). Catalysed by GMP synthase (glutamine-hydrolysing): guaA.
3. GMP <=> GDP. ATP + GMP <=> ADP + GDP (R00332, EC 2.7.4.8). Catalysed by guanylate kinase: gmk (SPG_1644).
4. GDP <=> GTP. ATP + GDP <=> ADP + GTP (R00330, EC 2.7.4.6). Catalysed by nucleoside-diphosphate kinase: ndk (SPG_1860).

## Adenine ribonucleotide biosynthesis, IMP => ADP,ATP (module M00049, complete in this genome)
1. IMP => N6-(1,2-Dicarboxyethyl)-AMP. GTP + IMP + L-Aspartate <=> GDP + Orthophosphate + N6-(1,2-Dicarboxyethyl)-AMP (R01135, EC 6.3.4.4). Catalysed by adenylosuccinate synthase: purA (SPG_0025).
2. N6-(1,2-Dicarboxyethyl)-AMP => AMP. N6-(1,2-Dicarboxyethyl)-AMP <=> Fumarate + AMP (R01083, EC 4.3.2.2). Catalysed by adenylosuccinate lyase: purB.
3. AMP <=> ADP. ATP + AMP <=> 2 ADP (R00127, EC 2.7.4.3). Catalysed by adenylate kinase: adk (SPG_0216).
4. ADP <=> ATP. ATP + NDP <=> ADP + Nucleoside triphosphate (R00331, EC 2.7.4.6). Catalysed by nucleoside-diphosphate kinase: ndk.

## Deoxyribonucleotide biosynthesis, ADP/GDP/CDP/UDP => dATP/dGTP/dCTP/dUTP (module M00053, complete in this genome)
1. ADP => dADP. dADP + Thioredoxin disulfide + H2O <=> Thioredoxin + ADP (R02017, EC 1.17.4.1). Catalysed by ribonucleoside-diphosphate reductase alpha chain: nrdA (SPG_1077); ribonucleoside-diphosphate reductase beta chain: nrdB (SPG_1078).
2. dADP <=> dATP. ATP + dADP <=> ADP + dATP (R01137, EC 2.7.4.6). Catalysed by nucleoside-diphosphate kinase: ndk.
3. New starting compound: GDP => dGDP. dGDP + Thioredoxin disulfide + H2O <=> GDP + Thioredoxin (R02019, EC 1.17.4.1). Catalysed by ribonucleoside-diphosphate reductase alpha chain: nrdA; ribonucleoside-diphosphate reductase beta chain: nrdB.
4. dGDP <=> dGTP. ATP + dGDP <=> ADP + dGTP (R01857, EC 2.7.4.6). Catalysed by nucleoside-diphosphate kinase: ndk.
5. New starting compound: CDP => dCDP. dCDP + Thioredoxin disulfide + H2O <=> Thioredoxin + CDP (R02024, EC 1.17.4.1). Catalysed by ribonucleoside-diphosphate reductase alpha chain: nrdA; ribonucleoside-diphosphate reductase beta chain: nrdB.
6. dCDP => dCTP. ATP + dCDP <=> ADP + dCTP (R02326, EC 2.7.4.6). Catalysed by nucleoside-diphosphate kinase: ndk.
7. New starting compound: UDP => dUDP. dUDP + Thioredoxin disulfide + H2O <=> Thioredoxin + UDP (R02018, EC 1.17.4.1). Catalysed by ribonucleoside-diphosphate reductase alpha chain: nrdA; ribonucleoside-diphosphate reductase beta chain: nrdB.
8. dUDP => dUTP. ATP + dUDP <=> ADP + dUTP (R02331, EC 2.7.4.6). Catalysed by nucleoside-diphosphate kinase: ndk.

## Further reactions
  Inosine <=> Hypoxanthine. Inosine + Orthophosphate <=> Hypoxanthine + alpha-D-Ribose 1-phosphate (R01863, EC 2.4.2.1). Catalysed by purine-nucleoside phosphorylase: pnp (SPG_0752); purine-nucleoside phosphorylase: deoD (SPG_0756).
  Guanosine <=> Guanine. Guanosine + Orthophosphate <=> Guanine + alpha-D-Ribose 1-phosphate (R02147, EC 2.4.2.1). Catalysed by purine-nucleoside phosphorylase: pnp; purine-nucleoside phosphorylase: deoD.
  D-Ribose 5-phosphate => 5-Phospho-alpha-D-ribose 1-diphosphate. ATP + D-Ribose 5-phosphate <=> AMP + 5-Phospho-alpha-D-ribose 1-diphosphate (R01049, EC 2.7.6.1). Catalysed by ribose-phosphate pyrophosphokinase: prs1 (SPG_0034), prs2 (SPG_1015).
  1-(5'-Phosphoribosyl)-5-amino-4-imidazolecarboxamide <=> 5-Amino-4-imidazolecarboxyamide. 1-(5'-Phosphoribosyl)-5-amino-4-imidazolecarboxamide + Diphosphate <=> 5-Amino-4-imidazolecarboxyamide + 5-Phospho-alpha-D-ribose 1-diphosphate (R04378, EC 2.4.2.7). Catalysed by adenine phosphoribosyltransferase: SPG_1503.
  Hypoxanthine => IMP. IMP + Diphosphate <=> Hypoxanthine + 5-Phospho-alpha-D-ribose 1-diphosphate (R01132, EC 2.4.2.8). Catalysed by hypoxanthine phosphoribosyltransferase: hpt (SPG_0012).
  Adenine <=> Deoxyadenosine. Deoxyadenosine + Orthophosphate <=> Adenine + 2-Deoxy-D-ribose 1-phosphate (R02557, EC 2.4.2.1). Catalysed by purine-nucleoside phosphorylase: pnp; purine-nucleoside phosphorylase: deoD.
  dAMP <=> dADP. ATP + dAMP <=> ADP + dADP (R01547, EC 2.7.4.3). Catalysed by adenylate kinase: adk.
  Deoxyinosine <=> Hypoxanthine. Deoxyinosine + Orthophosphate <=> Hypoxanthine + 2-Deoxy-D-ribose 1-phosphate (R02748, EC 2.4.2.1). Catalysed by purine-nucleoside phosphorylase: pnp; purine-nucleoside phosphorylase: deoD.
  AMP <=> Adenine. AMP + Diphosphate <=> Adenine + 5-Phospho-alpha-D-ribose 1-diphosphate (R00190, EC 2.4.2.7). Catalysed by adenine phosphoribosyltransferase: SPG_1503.
  Adenosine <=> Adenine. Adenosine + Orthophosphate <=> Adenine + alpha-D-Ribose 1-phosphate (R01561, EC 2.4.2.1). Catalysed by purine-nucleoside phosphorylase: pnp; purine-nucleoside phosphorylase: deoD.
  Xanthine => Xanthosine 5'-phosphate. Xanthosine 5'-phosphate + Diphosphate <=> Xanthine + 5-Phospho-alpha-D-ribose 1-diphosphate (R02142, EC 2.4.2.22, 2.4.2.8). Catalysed by hypoxanthine phosphoribosyltransferase: hpt; xanthine phosphoribosyltransferase: xpt (SPG_1731).
  Xanthosine <=> Xanthine. Xanthosine + Orthophosphate <=> Xanthine + alpha-D-Ribose 1-phosphate (R02297, EC 2.4.2.1). Catalysed by purine-nucleoside phosphorylase: pnp; purine-nucleoside phosphorylase: deoD.
  Carbamoyl phosphate => HCO3- + Ammonia. ATP + Ammonia + HCO3- <=> ADP + Carbamoyl phosphate + H2O (R00150, EC 2.7.2.2). Catalysed by carbamate kinase: SPG_2090.
  ATP => dATP. ATP + Formate <=> dATP + CO2 + H2O (R11634, EC 1.1.98.6). Catalysed by ribonucleoside-triphosphate reductase (formate): nrdD (SPG_0189).
  GMP => IMP. IMP + Ammonia + NADP+ <=> GMP + NADPH + H+ (R01134, EC 1.7.1.7). Catalysed by GMP reductase: guaC (SPG_1140).
  Guanine => GMP. GMP + Diphosphate <=> Guanine + 5-Phospho-alpha-D-ribose 1-diphosphate (R01229, EC 2.4.2.22, 2.4.2.8). Catalysed by hypoxanthine phosphoribosyltransferase: hpt; xanthine phosphoribosyltransferase: xpt.
  dGTP => dGMP. dGTP + H2O <=> dGMP + Diphosphate (R01855, EC 3.6.1.-). Catalysed by XTP/dITP diphosphohydrolase: SPG_1765.
  dGMP <=> dGDP. ATP + dGMP <=> ADP + dGDP (R02090, EC 2.7.4.8). Catalysed by guanylate kinase: gmk.
  N6-Succino-2-amino-2'-deoxyadenylate => dZMP. N6-Succino-2-amino-2'-deoxyadenylate <=> dZMP + Fumarate (R12851, EC 4.3.2.2). Catalysed by adenylosuccinate lyase: purB.
  dZMP => dZDP. dZMP + ATP <=> dZDP + ADP (R12852, EC 2.7.4.8). Catalysed by guanylate kinase: gmk.
  dZDP => dZTP. dZDP + ATP <=> dZTP + ADP (R12853, EC 2.7.4.6). Catalysed by nucleoside-diphosphate kinase: ndk.
  Deoxyguanosine <=> Guanine. Deoxyguanosine + Orthophosphate <=> Guanine + 2-Deoxy-D-ribose 1-phosphate (R01969, EC 2.4.2.1). Catalysed by purine-nucleoside phosphorylase: pnp; purine-nucleoside phosphorylase: deoD.
  GTP => Guanosine 3'-diphosphate 5'-triphosphate. ATP + GTP <=> AMP + Guanosine 3'-diphosphate 5'-triphosphate (R00429, EC 2.7.6.5). Catalysed by GTP diphosphokinase / guanosine-3',5'-bis(diphosphate) 3'-diphosphatase: SPG_1555; GTP pyrophosphokinase: SPG_1017.
  Guanosine 3',5'-bis(diphosphate) <=> GDP. Guanosine 3',5'-bis(diphosphate) + H2O <=> GDP + Diphosphate (R00336, EC 3.1.7.2). Catalysed by GTP diphosphokinase / guanosine-3',5'-bis(diphosphate) 3'-diphosphatase: SPG_1555.
  GTP => dGTP. GTP + Formate <=> dGTP + CO2 + H2O (R11633, EC 1.1.98.6). Catalysed by ribonucleoside-triphosphate reductase (formate): nrdD.
  IDP <=> ITP. ATP + IDP <=> ADP + ITP (R00722, EC 2.7.4.6). Catalysed by nucleoside-diphosphate kinase: ndk.
  ITP => IMP. ITP + H2O <=> IMP + Diphosphate (R00720, EC 3.6.1.66). Catalysed by XTP/dITP diphosphohydrolase: SPG_1765.
  ADP-ribose => D-Ribose 5-phosphate. ADP-ribose + H2O <=> AMP + D-Ribose 5-phosphate (R01054, EC 3.6.1.13, 3.6.1.-). Catalysed by ADP-ribose diphosphatase: SPG_0914.
  alpha-D-Ribose 1-phosphate <=> D-Ribose 5-phosphate (R01057, EC 5.4.2.2, 5.4.2.7). Catalysed by phosphoglucomutase: SPG_1421; phosphopentomutase: SPG_0750.
  XTP => Xanthosine 5'-phosphate. XTP + H2O <=> Xanthosine 5'-phosphate + Diphosphate (R02720, EC 3.6.1.66). Catalysed by XTP/dITP diphosphohydrolase: SPG_1765.
  dIDP <=> dITP. ATP + dIDP <=> ADP + dITP (R03530, EC 2.7.4.6). Catalysed by nucleoside-diphosphate kinase: ndk.
  dITP => 2'-Deoxyinosine 5'-phosphate. dITP + H2O <=> 2'-Deoxyinosine 5'-phosphate + Diphosphate (R03531, EC 3.6.1.66). Catalysed by XTP/dITP diphosphohydrolase: SPG_1765.

## Compounds on the reference map, across all species
ATP; ADP; CO2; Ammonia; AMP; GDP; Glycine; DNA; GTP; RNA; Glyoxylate; 3'-Phosphoadenylyl sulfate; Adenosine 3',5'-bisphosphate; Sulfate; L-Glutamine; ITP; Urea; IDP; D-Ribose 5-phosphate; 5-Phospho-alpha-D-ribose 1-diphosphate; IMP; dATP; GMP; Adenine; Carbamoyl phosphate; dADP; Oxalate; Adenosine; Adenylyl sulfate; Guanine; Hypoxanthine; dGTP; HCO3-; Inosine; ADP-ribose; Deoxyguanosine; dAMP; dGDP; dGMP; Urate; Xanthine; Guanosine; Allantoate; Deoxyadenosine; 3',5'-Cyclic AMP; (S)-Ureidoglycolate; alpha-D-Ribose 1-phosphate; Xanthosine 5'-phosphate; XTP; Oxalureate; 3',5'-Cyclic GMP; Guanosine 3',5'-bis(diphosphate); P1,P4-Bis(5'-adenosyl)tetraphosphate; P1,P4-Bis(5'-guanosyl) tetraphosphate; dIDP; dITP; 3'-AMP; Oxamate; Xanthosine; (S)-Ureidoglycine; (R)(-)-Allantoin; (S)-Allantoin; 2',3'-Cyclic AMP; N-Formiminoglycine; 5-Phosphoribosylamine; Aminoimidazole ribotide; Adenosine tetraphosphate; Inosine 5'-tetraphosphate; N6-(1,2-Dicarboxyethyl)-AMP; 5'-Phosphoribosylglycinamide; 5-Amino-4-imidazolecarboxyamide; 5'-Phosphoribosyl-N-formylglycinamide; P1,P4-Bis(5'-xanthosyl) tetraphosphate; Guanosine 3'-diphosphate 5'-triphosphate; 2-(Formamido)-N1-(5'-phosphoribosyl)acetamidine; 1-(5'-Phosphoribosyl)-5-amino-4-imidazolecarboxamide; 1-(5'-Phosphoribosyl)-5-formamido-4-imidazolecarboxamide; 1-(5-Phospho-D-ribosyl)-5-amino-4-imidazolecarboxylate; 1-(5'-Phosphoribosyl)-5-amino-4-(N-succinocarboxamide)-imidazole; 5-Aminoimidazole; Deoxyinosine; Urate-3-ribonucleoside; 5-Ureido-4-imidazole carboxylate; 5-Amino-4-imidazole carboxylate; Acetyl adenylate; Guanosine 3'-phosphate; 2',3'-Cyclic GMP; Imidazolone; 2'-Deoxyinosine 5'-phosphate; P1,P3-Bis(5'-adenosyl) triphosphate; 5'-Benzoylphosphoadenosine; 5'-Butyrylphosphoinosine; 5-Hydroxyisourate; 5-Hydroxy-2-oxo-4-ureido-2,5-dihydro-1H-imidazole-5-carboxylate; 5-Carboxyamino-1-(5-phospho-D-ribosyl)imidazole; N6-Succino-2-amino-2'-deoxyadenylate; dZMP; dZDP; dZTP; 8-Hydroxyadenine; 2,8-Dihydroxyadenine

## Modules complete in this genome
  De novo purine biosynthesis, PRPP + glutamine => IMP (M00048)
  Adenine ribonucleotide biosynthesis, IMP => ADP,ATP (M00049)
  Guanine ribonucleotide biosynthesis, IMP => GDP,GTP (M00050)
  Deoxyribonucleotide biosynthesis, ADP/GDP/CDP/UDP => dATP/dGTP/dCTP/dUTP (M00053)
  PRPP biosynthesis, ribose-5P => PRPP (M00005)

## Related pathways
  Pentose phosphate pathway; Arginine biosynthesis; Alanine, aspartate and glutamate metabolism; Glycine, serine and threonine metabolism; Glyoxylate and dicarboxylate metabolism; Thiamine metabolism; Riboflavin metabolism; Folate biosynthesis
